1400053.0 (lanl/friendlyNets): Reactions with no subsystem (part 2 of 2)
Organism: Bacteroidales bacterium CF
191 reactions and 153 genes.

97. RNA transcription
   -> RNA transcription  (cytosol)
   Genes: (AGY54170.1 or AGY54169.1) and AGY54800.1 and AGY53586.1 and AGY54387.1 and (AGY54170.1 or AGY54169.1) and AGY53354.1 and AGY53388.1

98. 3-hydroxyacyl-[acyl-carrier-protein] dehydratase (n-C12:1), EC 4.2.1.61
   (R)-3-hydroxy-cis-dodec-5-enoyl-[acyl-carrier protein] <-> trans-3-cis-5-dodecenoyl-[acyl-carrier protein] + H2O  (cytosol)
   Genes: AGY53358.1

99. murein D,D-carboxypeptidase (murein5p4p) (periplasm), EC 3.4.16.4
   two linked disacharide pentapeptide and tetrapeptide murein units (uncrosslinked, middle of chain) + H2O <-> D-Alanine + two linked disacharide tetrapeptide murein units (uncrosslinked, middle of chain)  (cytosol)
   Genes: AGY53952.1

100. murein D,D-carboxypeptidase (murein5px4p) (periplasm), EC 3.4.16.4
   two disacharide linked murein units, pentapeptide crosslinked tetrapeptide (A2pm->D-ala) (middle of chain) + H2O <-> D-Alanine + two disacharide linked murein units, tetrapeptide corsslinked tetrapeptide (A2pm->D-ala) (middle of chain)  (cytosol)
   Genes: AGY53952.1

101. murein D,D-endopeptidase (murein4px4p) (periplasm)
   two disacharide linked murein units, tetrapeptide corsslinked tetrapeptide (A2pm->D-ala) (middle of chain) + H2O <-> two linked disacharide tetrapeptide murein units (uncrosslinked, middle of chain)  (cytosol)
   Genes: AGY53952.1

102. CDP-diacylglycerol synthetase (n-C12:0), EC 2.7.7.41
   1,2-didodecanoyl-sn-glycerol 3-phosphate + CTP -> CDP-1,2-didodecanoylglycerol + PPi + H+  (cytosol)
   Genes: AGY54016.1 or AGY54886.1

103. 14-methyl-3-hydroxy-hexa-decanoyl-ACP hydro-lyase, EC 4.2.1.0
   14-methyl-3-hydroxy-hexa-decanoyl-ACP <-> 14-methyl-trans-hexa-dec-2-enoyl-ACP + H2O  (cytosol)
   Genes: AGY53358.1

104. 14-methyl-trans-hexa-dec-2-enoyl-ACP:NAD+ oxidoreductase (A-specific), EC 1.3.1.0
   NADH + H+ + 14-methyl-trans-hexa-dec-2-enoyl-ACP -> 14-methyl-hexa-decanoyl-ACP + NAD  (cytosol)
   Genes: AGY54050.1

105. aldehyde dehydrogenase (aminoacetaldehyde, NAD)
   Aminoacetaldehyde + H2O + NAD -> NADH + Glycine + 2 H+  (cytosol)
   Genes: AGY54336.1

106. aminopeptidase, EC 3.4.13.18
   Ala-Leu + H2O -> L-Leucine + L-Alanine  (cytosol)
   Genes: AGY53613.1 or AGY53613.1 or AGY53945.1 or AGY54393.1

107. 15-methyl-3-hydroxy-hexa-decanoyl-ACP hydro-lyase, EC 4.2.1.0
   15-methyl-3-hydroxy-hexa-decanoyl-ACP <-> H2O + 15-methyl-trans-hexa-dec-2-enoyl-ACP  (cytosol)
   Genes: AGY53358.1

108. 15-methyl-trans-hexa-dec-2-enoyl-ACP:NAD+ oxidoreductase (A-specific), EC 1.3.1.0
   15-methyl-trans-hexa-dec-2-enoyl-ACP + NADH + H+ -> 15-methyl-hexa-decanoyl-ACP + NAD  (cytosol)
   Genes: AGY54050.1

109. myristoyl-lipoteichoic acid synthesis (n=24), linked, glucose substituted, EC 2.4.1.52
   Myristoyllipoteichoic acid (n=24), linked, unsubstituted + 24 UDP-glucose <-> Myristoyllipoteichoic acid (n=24), linked, glucose substituted + 24 UDP  (cytosol)
   Genes: AGY53208.1

110. FACOAL170(anteiso), EC 6.2.1.3
   fa12 + ATP + CoA -> fa12coa + PPi + AMP  (cytosol)
   Genes: AGY53167.1 or AGY54716.1 or AGY53705.1 or AGY53789.1 or AGY53106.1 or AGY54936.1

111. Protein biosynthesis
   -> Protein biosynthesis  (cytosol)
   Genes: AGY54168.1 or (AGY53380.1 and AGY54151.1 and AGY54270.1 and AGY52946.1 and AGY54440.1 and AGY54167.1 and AGY54657.1 and AGY54079.1 and AGY54398.1 and AGY52850.1 and AGY53178.1 and AGY54401.1 and AGY53397.1 and AGY53394.1 and AGY54390.1 and AGY52852.1 and AGY52687.1 and AGY54407.1 and AGY53478.1 and AGY53396.1 and AGY54656.1 and AGY54710.1 and AGY52853.1 and AGY54660.1 and AGY53643.1 and AGY54822.1 and AGY53590.1 and AGY54404.1 and AGY52947.1 and AGY54268.1 and AGY54658.1 and AGY54402.1 and AGY53223.1 and AGY54395.1 and AGY53459.1 and AGY54659.1 and AGY54244.1 and AGY53400.1 and AGY54373.1 and AGY54654.1 and AGY54375.1 and AGY52918.1 and AGY54405.1 and AGY52935.1 and AGY54166.1 and AGY54399.1 and AGY53111.1 and AGY54400.1 and AGY52945.1 and AGY54391.1 and AGY54708.1 and AGY53403.1 and AGY52964.1 and AGY54397.1 and AGY54386.1 and AGY54388.1 and AGY53318.1 and AGY53849.1 and AGY53399.1 and AGY54707.1 and AGY54689.1 and AGY54389.1 and AGY54655.1 and AGY54000.1 and AGY54080.1 and AGY54403.1) or AGY53366.1 or AGY53339.1 or AGY54165.1

112. dTDP-6-deoxy-L-mannose:NADP+ 4-oxidoreductase, EC 1.1.1.133
   GDP-L-rhamnose + NADP <-> GDP-4-oxo-L-rhamnose + NADPH + H+  (cytosol)
   Genes: AGY53250.1

113. aldehyde dehydrogenase (glyoxylate, NAD)
   Glyoxalate + H2O + NAD <-> Oxalate + NADH + 2 H+  (cytosol)
   Genes: AGY54336.1

114. CDP-diacylglycerol synthetase (n-C16:1), EC 2.7.7.41
   1,2-dihexadec-9-enoyl-sn-glycerol 3-phosphate + CTP -> PPi + H+ + CDP-1,2-dihexadec-9-enoylglycerol  (cytosol)
   Genes: AGY54016.1 or AGY54886.1

115. anteisopentadecanoyl-phosphatidate cytidylyltransferase, EC 2.7.7.41
   1,2-dianteisopentadecanoyl-sn-glycerol 3-phosphate + CTP -> PPi + H+ + CDP-1,2-dianteisopentadecanoylglycerol  (cytosol)
   Genes: AGY54016.1 or AGY54886.1

116. N-Acetyl-D-glucosamine(anhydrous)N-Acetylmuramyl-tripeptide amidase
   N-Acetyl-D-glucosamine(anhydrous)N-Acetylmuramyl-tripeptide + H2O <-> L-alanine-D-glutamate-meso-2,6-diaminoheptanedioate + N-Acetyl-D-glucosamine(anhydrous)N-Acetylmuramic acid  (cytosol)
   Genes: AGY53406.1 or AGY54008.1

117. anhydrous-N-Acetylmuramyl-tripeptide amidase
   1,6-anhydrous-N-Acetylmuramyl-tripeptide + H2O <-> L-alanine-D-glutamate-meso-2,6-diaminoheptanedioate + 1,6-anhydrous-N-Acetylmuramate  (cytosol)
   Genes: AGY53406.1 or AGY54008.1

118. 1,6-anhydrous-N-Acetylmuramate kinase
   1,6-anhydrous-N-Acetylmuramate + H2O + ATP -> MurNAc 6-phosphate + ADP  (cytosol)
   Genes: AGY53458.1

119. anhydrous-N-Acetylmuramyl-tetrapeptide amidase
   1,6-anhydrous-N-Acetylmuramyl-tetrapeptide + H2O <-> L-alanine-D-glutamate-meso-2,6-diaminoheptanedioate-D-alanine + 1,6-anhydrous-N-Acetylmuramate  (cytosol)
   Genes: AGY53406.1 or AGY54008.1

120. N-Acetyl-D-glucosamine(anhydrous)N-Acetylmuramyl-tetrapeptide amidase
   N-Acetyl-D-glucosamine(anhydrous)N-Acetylmuramyl-tetrapeptide + H2O <-> L-alanine-D-glutamate-meso-2,6-diaminoheptanedioate-D-alanine + N-Acetyl-D-glucosamine(anhydrous)N-Acetylmuramic acid  (cytosol)
   Genes: AGY53406.1 or AGY54008.1

121. Poly(glycerol-phosphate) alpha-glucosyltransferase, EC 2.4.1.52
   Prenol-45n teichoic acid + 45 UDP-glucose <-> Prenol-45n teichoic acid-glucose substituted + 45 UDP  (cytosol)
   Genes: AGY53208.1

122. fatty-acid--CoA ligase (hexadecenoate), peroxisomal
   ATP + CoA + hexadecenoate -> Hexadecenoyl-CoA + PPi + AMP  (cytosol)
   Genes: AGY53167.1 or AGY54716.1 or AGY53705.1 or AGY53789.1 or AGY53106.1 or AGY54936.1

123. ATP:D-fructose 6-phosphotransferase, EC 2.7.1.1, 2.7.1.4
   D-Fructose + ATP -> ADP + H+ + D-fructose-6-phosphate  (cytosol)
   Genes: AGY54864.1

124. D-mannose-6-phosphate aldose-ketose-isomerase, EC 5.3.1.8
   D-mannose-6-phosphate <-> D-fructose-6-phosphate  (cytosol)
   Genes: AGY53342.1 or AGY53975.1

125. D-glucose-6-phosphate aldose-ketose-isomerase, EC 5.3.1.9
   D-glucose-6-phosphate <-> D-fructose-6-phosphate  (cytosol)
   Genes: AGY53546.1

126. anteisoheptadecanoyl-phosphatidate cytidylyltransferase, EC 2.7.7.41
   1,2-dianteisoheptadecanoyl-sn-glycerol 3-phosphate + CTP -> PPi + H+ + CDP-1,2-dianteisoheptadecanoylglycerol  (cytosol)
   Genes: AGY54016.1 or AGY54886.1

127. 3-hydroxyacyl-[acyl-carrier-protein] dehydratase (n-C18:0), EC 4.2.1.61
   R-3-Hydroxyoctadecanoyl-acyl-carrierprotein- <-> trans-octadec-2-enoyl-[acyl-carrier protein] + H2O  (cytosol)
   Genes: AGY53358.1

128. enoyl-[acyl-carrier-protein] reductase (NADH) (n-C18:0), EC 1.3.1.9
   NADH + H+ + trans-octadec-2-enoyl-[acyl-carrier protein] <-> Octadecanoyl-ACP + NAD  (cytosol)
   Genes: AGY54050.1

129. 10-methyl-3-hydroxy-dodecanoyl-ACP hydro-lyase, EC 4.2.1.0
   10-methyl-3-hydroxy-dodecanoyl-ACP <-> 10-methyl-trans-dodec-2-enoyl-ACP + H2O  (cytosol)
   Genes: AGY53358.1

130. 10-methyl-trans-dodec-2-enoyl-ACP:NAD+ oxidoreductase (A-specific), EC 1.3.1.0
   NADH + H+ + 10-methyl-trans-dodec-2-enoyl-ACP -> 10-methyl-dodecanoyl-ACP + NAD  (cytosol)
   Genes: AGY54050.1

131. 3-Oxooctodecanoyl-ACP:malonyl-[acyl-carrier-protein] C-acyltransferase (decarboxylating), EC 2.3.1.0
   hexadecanoyl-acp + Malonyl-acyl-carrierprotein- -> CO2 + ACP + 3-Oxooctodecanoyl-ACP  (cytosol)
   Genes: AGY53034.1 or AGY53877.1 or AGY54416.1 or AGY53878.1 or AGY53884.1

132. 3-Hydroxyoctodecanoyl-ACP:NADP+ oxidoreductase, EC 1.1.1.0
   3-Oxooctodecanoyl-ACP + NADPH + H+ <-> 3-Hydroxyoctodecanoyl-ACP + NADP  (cytosol)
   Genes: AGY53934.1

133. trans-Octodec-2-enoyl-ACP hydro-lyase, EC 4.2.1.0
   3-Hydroxyoctodecanoyl-ACP <-> trans-Octodec-2-enoyl-ACP + H2O  (cytosol)
   Genes: AGY53358.1

134. FACOAL140(ISO), EC 6.2.1.3
   fa1 + ATP + CoA -> fa1coa + PPi + AMP  (cytosol)
   Genes: AGY53167.1 or AGY54716.1 or AGY53705.1 or AGY53789.1 or AGY53106.1 or AGY54936.1

135. isotetradecanoyl-lipoteichoic acid synthesis (n=24), linked, glucose substituted, EC 2.4.1.52
   Isotetradecanoyllipoteichoic acid (n=24), linked, unsubstituted + 24 UDP-glucose <-> Isotetradecanoyllipoteichoic acid (n=24), linked, glucose substituted + 24 UDP  (cytosol)
   Genes: AGY53208.1

136. CDP-diacylglycerol synthetase (n-C18:1), EC 2.7.7.41
   1,2-dioctadec-11-enoyl-sn-glycerol 3-phosphate + CTP -> CDP-1,2-dioctadec-11-enoylglycerol + PPi + H+  (cytosol)
   Genes: AGY54016.1 or AGY54886.1

137. CDP-diacylglycerol synthetase (n-C16:0), EC 2.7.7.41
   1,2-dihexadecanoyl-sn-glycerol 3-phosphate + CTP -> CDP-1,2-dihexadecanoylglycerol + PPi + H+  (cytosol)
   Genes: AGY54016.1 or AGY54886.1

138. 9-methyl-trans-dec-2-enoyl-ACP:NAD+ oxidoreductase (A-specific), EC 1.3.1.0
   9-methyl-trans-dec-2-enoyl-ACP + NADH + H+ -> 9-methyl-decanoyl-ACP + NAD  (cytosol)
   Genes: AGY54050.1

139. PPTT, EC 2.5.1.-, 2.5.1.33
   Isopentenyldiphosphate + pendp -> PPi + H+ + all-trans-Hexaprenyl diphosphate  (cytosol)
   Genes: AGY52725.1

140. trans-hexaprenyltranstransferase, EC 2.5.1.-, 2.5.1.30
   all-trans-Hexaprenyl diphosphate + Isopentenyldiphosphate -> all-trans-Heptaprenyl diphosphate + PPi + H+  (cytosol)
   Genes: AGY52725.1

141. 4-methyl-trans-pent-2-enoyl-ACP:NAD+ oxidoreductase (A-specific), EC 1.3.1.0
   4-methyl-trans-pent-2-enoyl-ACP + NADH + H+ -> 4-methyl-pentanoyl-ACP + NAD  (cytosol)
   Genes: AGY54050.1

142. 12-methyl-trans-tridec-2-enoyl-ACP:NAD+ oxidoreductase (A-specific), EC 1.3.1.0
   12-methyl-trans-tridec-2-enoyl-ACP + NADH + H+ -> 12-methyl-tridecanoyl-ACP + NAD  (cytosol)
   Genes: AGY54050.1

143. Glycerone phosphate phosphohydrolase (alkaline optimum), EC 3.1.3.1, 3.1.3.2
   H2O + Glycerone-phosphate -> Phosphate + Glycerone  (cytosol)
   Genes: AGY53113.1

144. FACOAL170(ISO), EC 6.2.1.3
   fa11 + ATP + CoA -> fa11coa + PPi + AMP  (cytosol)
   Genes: AGY53167.1 or AGY54716.1 or AGY53705.1 or AGY53789.1 or AGY53106.1 or AGY54936.1

145. 4-methyl-3-hydroxy-hexanoyl-ACP hydro-lyase, EC 4.2.1.0
   4-methyl-3-hydroxy-hexanoyl-ACP <-> 4-methyl-trans-hex-2-enoyl-ACP + H2O  (cytosol)
   Genes: AGY53358.1

146. 4-methyl-trans-hex-2-enoyl-ACP:NAD+ oxidoreductase (A-specific), EC 1.3.1.0
   NADH + H+ + 4-methyl-trans-hex-2-enoyl-ACP -> 4-methyl-hexanoyl-ACP + NAD  (cytosol)
   Genes: AGY54050.1

147. isohexadecanoyl-lipoteichoic acid synthesis (n=24), linked, glucose substituted, EC 2.4.1.52
   Isohexadecanoyllipoteichoic acid (n=24), linked, unsubstituted + 24 UDP-glucose <-> Isohexadecanoyllipoteichoic acid (n=24), linked, glucose substituted + 24 UDP  (cytosol)
   Genes: AGY53208.1

148. FACOAL150(ISO), EC 6.2.1.3
   fa3 + ATP + CoA -> fa3coa + PPi + AMP  (cytosol)
   Genes: AGY53167.1 or AGY54716.1 or AGY53705.1 or AGY53789.1 or AGY53106.1 or AGY54936.1

149. isopentadecanoyl-phosphatidate cytidylyltransferase, EC 2.7.7.41
   1,2-diisopentadecanoyl-sn-glycerol 3-phosphate + CTP -> PPi + H+ + CDP-1,2-diisopentadecanoylglycerol  (cytosol)
   Genes: AGY54016.1 or AGY54886.1

150. Dihydrolipoamide:NAD+ oxidoreductase, EC 1.8.1.4
   NAD + Dihydrolipoamide <-> NADH + H+ + Lipoamide  (cytosol)
   Genes: AGY53390.1

151. murein D,D-endopeptidase (murein4px4px4p) (periplasm)
   three disacharide linked murein units (tetrapeptide crosslinked tetrapeptide (A2pm->D-ala) & tetrapeptide corsslinked tetrapeptide (A2pm->D-ala)) (middle of chain) + H2O <-> three disacharide linked murein units (tetrapeptide crosslinked tetrapeptide (A2pm->D-ala), one uncrosslinked tetrapaptide) (middle of chain)  (cytosol)
   Genes: AGY53952.1

152. 8-methyl-trans-non-2-enoyl-ACP:NAD+ oxidoreductase (A-specific), EC 1.3.1.0
   8-methyl-trans-non-2-enoyl-ACP + NADH + H+ -> 8-methyl-nonanoyl-ACP + NAD  (cytosol)
   Genes: AGY54050.1

153. Undecaprenyl-diphospho-N-acetylmuramoyl-(N-acetylglucosamine)-, EC 6.3.1.2
   ATP + NH3 + Undecaprenyl-diphospho-N-acetylmuramoyl--N-acetylglucosamine-L-ala-D-glu-meso-2-6-diaminopimeloyl-D-ala-D-ala -> Undecaprenyl-diphospho-N-acetylmuramoyl-(N-acetylglucosamine)-L-alanyl-D-glutaminyl-meso-2,6-diaminopimeloyl-D-alanyl-D-alanine + ADP + Phosphate + H+  (cytosol)
   Genes: AGY53102.1

154. 1,4-alpha-glucan-branching enzyme
   Glycogen + Phosphate <-> glycogen(n-1) + Glucose-1-phosphate  (cytosol)
   Genes: AGY53210.1

155. Maltodextrin phosphorylase (maltopentaose)
   Maltopentaose + Phosphate <-> Glucose-1-phosphate + Maltotetraose  (cytosol)
   Genes: AGY53210.1

156. Maltodextrin phosphorylase (maltohexaose)
   Maltohexaose + Phosphate <-> Glucose-1-phosphate + Maltopentaose  (cytosol)
   Genes: AGY53210.1

157. 3-hydroxyacyl-[acyl-carrier-protein] dehydratase (n-C14:1), EC 4.2.1.61
   (R)-3-hydroxy-cis-myristol-7-eoyl-[acyl-carrier protein] <-> trans-3-cis-7-myristoleoyl-[acyl-carrier protein] + H2O  (cytosol)
   Genes: AGY53358.1

158. stearoyl-lipoteichoic acid synthesis (n=24), linked, glucose substituted, EC 2.4.1.52
   Stearoyllipoteichoic acid (n=24), linked, unsubstituted + 24 UDP-glucose <-> Stearoyllipoteichoic acid (n=24), linked, glucose substituted + 24 UDP  (cytosol)
   Genes: AGY53208.1

159. protein-dithiol:NADP+ oxidoreductase, EC 1.8.1.8
   Protein dithiol + NADP <-> Protein disulfide + NADPH + H+  (cytosol)
   Genes: AGY54927.1 or AGY53460.1

160. Cystathionine L-homocysteine-lyase (deaminating), EC 4.4.1.8
   Cystathionine + H2O -> NH3 + Pyruvate + Homocysteine  (cytosol)
   Genes: AGY54667.1

161. isoheptadecanoyl-phosphatidate cytidylyltransferase, EC 2.7.7.41
   1,2-diisoheptadecanoyl-sn-glycerol 3-phosphate + CTP -> PPi + H+ + CDP-1,2-diisoheptadecanoylglycerol  (cytosol)
   Genes: AGY54016.1 or AGY54886.1

162. CDP-diacylglycerol synthetase (n-C14:0), EC 2.7.7.41
   1,2-ditetradecanoyl-sn-glycerol 3-phosphate + CTP -> PPi + H+ + CDP-1,2-ditetradecanoylglycerol  (cytosol)
   Genes: AGY54016.1 or AGY54886.1

163. fatty-acid--CoA ligase (octadecenoate)
   octadecenoate + ATP + CoA -> Octadecenoyl-CoA + PPi + AMP  (cytosol)
   Genes: AGY53167.1 or AGY54716.1 or AGY53705.1 or AGY53789.1 or AGY53106.1 or AGY54936.1

164. Nucleoside triphosphate pyrophosphorylase (dttp), EC 3.6.1.-
   H2O + TTP -> PPi + 2 H+ + dTMP  (cytosol)
   Genes: AGY54035.1

165. 4-(phosphonooxy)threonine:NAD oxidoreductase, EC 1.1.1.262
   NAD + 4-(Phosphonooxy)-threonine -> NADH + CO2 + 3-Amino-2-oxopropyl phosphate  (cytosol)
   Genes: AGY53543.1

166. rxn42230_c0, EC 2.5.1.17
   Reduced-Flavoproteins + 2 Cbi(II) + 2 ATP <-> Oxidized-Flavoproteins + 3 H+ + 2 Triphosphate + 2 Adenosyl cobinamide  (cytosol)
   Genes: AGY53144.1

167. adenylate kinase (Inorganic triphosphate)
   AMP + Triphosphate <-> ADP + PPi  (cytosol)
   Genes: AGY53184.1

168. rxn04132
   5-Hydroxyisourate + H2O -> CO2 + H+ + (R)-Allantoin  (cytosol)

169. rxn04133
   H2O + 5-Hydroxyisourate -> Allantoin + CO2 + H+  (cytosol)

170. RXN-13329
   NH3 + Glyoxalate -> Iminoglycine + H2O  (cytosol)

171. O-Succinylbenzoyl-CoA 1,4-dihydroxy-2-naphthoate-lyase, EC 4.1.3.36
   Succinylbenzoyl-CoA -> CoA + 1-4-Dihydroxy-2-naphthoate  (cytosol)

172. LPS heptose kinase I (LPS core synthesis)
   heptosyl-heptosyl-kdo2-lipidA + ATP -> phospho-heptosyl-heptosyl-kdo2-lipidA + ADP + 4 H+  (cytosol)

173. heptosyltransferase III (LPS core synthesis)
   ADP-L-glycero-D-manno-heptose + phospho-heptosyl-heptosyl-kdo2-lipidA -> ADP + heptosyl-phospho-heptosyl-heptosyl-kdo2-lipidA  (cytosol)

174. LPS heptose kinase II (LPS core synthesis)
   heptosyl-phospho-heptosyl-heptosyl-kdo2-lipidA + ATP -> phospho-heptosyl-phospho-heptosyl-heptosyl-kdo2-lipidA + ADP + H+  (cytosol)

175. 3-deoxy-D-manno-octulosonic acid transferase III (LPS core biosynthesis)
   CMP-KDO + phospho-heptosyl-phospho-heptosyl-heptosyl-kdo2-lipidA -> CMP + H+ + kdo-phospho-heptosyl-phospho-heptosyl-heptosyl-kdo2-lipidA  (cytosol)

176. rhamnosyltransferase I (LPS core biosynthesis)
   kdo-phospho-heptosyl-phospho-heptosyl-heptosyl-kdo2-lipidA + 4 H+ + dTDP-rhamnose -> inner core oligosaccharide lipid A + dTDP  (cytosol)

177. glucosyltransferase I (LPS core synthesis)
   UDP-glucose + inner core oligosaccharide lipid A -> UDP + 4 H+ + glucosyl-inner core oligosaccharide lipid A  (cytosol)

178. galactosyltransferase I (LPS core synthesis)
   glucosyl-inner core oligosaccharide lipid A + UDP-glucose -> galactosyl-glucosyl-inner core oligosaccharide lipid A + UDP  (cytosol)

179. glucosyltransferase II (LPS core synthesis)
   UDP-glucose + galactosyl-glucosyl-inner core oligosaccharide lipid A -> UDP + glucosyl-galactosyl-glucosyl-inner core oligosaccharide lipid A  (cytosol)

180. glucosyltransferase III (LPS core synthesis)
   glucosyl-galactosyl-glucosyl-inner core oligosaccharide lipid A + UDP-glucose -> UDP + glucosyl-glucosyl-galactosyl-glucosyl-inner core oligosaccharide lipid A  (cytosol)

181. heptosyltransferase IV (LPS core synthesis)
   glucosyl-glucosyl-galactosyl-glucosyl-inner core oligosaccharide lipid A + ADP-L-glycero-D-manno-heptose -> ADP + core oligosaccharide lipid A  (cytosol)

182. fumarate reductase, EC 1.3.99.1
   Fumarate + 2-Demethylmenaquinol 8 -> Succinate + 2-Demethylmenaquinone 8  (cytosol)

183. diacylglycerol kinase (n-C18:0), EC 2.7.1.107
   1,2-Diacyl-sn-glycerol dioctadecanoyl + ATP -> ADP + 1,2-dioctadecanoyl-sn-glycerol 3-phosphate  (cytosol)

184. CDP-diacylglycerol synthetase (n-C18:0), EC 2.7.7.41
   1,2-dioctadecanoyl-sn-glycerol 3-phosphate + CTP -> CDP-1,2-dioctadecanoylglycerol + PPi + H+  (cytosol)
   Genes: AGY54016.1 or AGY54886.1

185. Adenosine 3',5'-bisphosphate 3'-phosphohydrolase, EC 3.1.3.7
   H2O + Adenosine 3-5-bisphosphate -> Phosphate + AMP  (cytosol)

186. 3-oxoacyl-[acyl-carrier-protein] reductase
   NADPH + H+ + 3-oxotetradecanoyl-acp -> 3-hydroxytetradecanoyl-acp + NADP  (cytosol)

187. 3-hydroxyacyl-[acyl-carrier-protein] dehydrase
   3-hydroxytetradecanoyl-acp -> H2O + (2E)-Tetradecenoyl-[acp]  (cytosol)

188. 3-oxoacyl-[acyl-carrier-protein] reductase
   NADPH + H+ + 3-oxodecanoyl-acp -> NADP + 3-hydroxydecanoyl-acp  (cytosol)

189. 3-hydroxyacyl-[acyl-carrier-protein] dehydrase
   3-hydroxydecanoyl-acp -> H2O + (2E)-Decenoyl-[acp]  (cytosol)

190. CYSTATHIONASE-RXN
   H2O + (2R)-2-azaniumyl-4-{[(2R)-2-azaniumyl-2-carboxylatoethyl]sulfanyl}butanoate -> L-Cysteine + L-Homoserine  (cytosol)

191. uridine phosphorylase
   Phosphate + Deoxyuridine -> Uracil + Ribose 1-phosphate  (cytosol)